Path2Models BMID000000142393: Lysine degradation
Organism: Actinoplanes sp. (strain ATCC 31044 / CBS 674.73 / SE50/110)
9 reactions and 15 genes.
The model assigns no subsystems; reactions are grouped by the KEGG pathway of their KEGG reaction, so a group may be only a fragment of its pathway. Arrows are two-way because the pipeline did not curate directions.

1. (S)-3-Hydroxybutanoyl-CoA:NAD+ oxidoreductase (MNXR2899_i), EC 1.1.1.157, 1.1.1.211, 1.1.1.35
   H(+) + NADH(2-) + acetoacetyl-CoA(4-) ⇌ (S)-3-hydroxybutanoyl-CoA(4-) + NAD(+)  (intracellular)
   Genes: ACPL_2500 or ACPL_7436
   KEGG R01975

2. (S)-3-Hydroxybutanoyl-CoA hydro-lyase (MNXR1863_i), EC 4.2.1.-, 4.2.1.116, 4.2.1.17, 4.2.1.55
   H2O + crotonoyl-CoA(4-) ⇌ (S)-3-hydroxybutanoyl-CoA(4-)  (intracellular)
   Genes: ACPL_2500 or ACPL_4503
   KEGG R03026

3. Butanoyl-CoA:(acceptor) 2,3-oxidoreductase (MNXR410_i), EC 1.3.1.44, 1.3.8.1, 1.3.99.2
   H(+) + NADH(2-) + crotonoyl-CoA(4-) ⇌ butanoyl-CoA + NAD(+)  (intracellular)
   Genes: ACPL_5569
   KEGG R01171

4. Acetyl-CoA:acetyl-CoA C-acetyltransferase (MNXR341_i), EC 2.3.1.16, 2.3.1.9
   CoA + acetoacetyl-CoA(4-) ⇌ 2 acetyl-CoA(4-)  (intracellular)
   Genes: ACPL_2501 or ACPL_5497 or ACPL_5738 or ACPL_7418 or ACPL_948
   KEGG R00238

5. L-2-aminoadipate:2-oxoglutarate aminotransferase (MNXR30562_i), EC 2.6.1.39
   2-oxoglutarate + L-2-aminoadipate ⇌ 2-oxoadipate(2-) + L-glutamate  (intracellular)
   Genes: ACPL_4302
   KEGG R01939

6. 2-Oxoadipate:lipoamde 2-oxidoreductase(decarboxylating and acceptor-succinylating) (MNXR48472_i), EC 1.2.4.2
   2 H(+) + 2-oxoadipate(2-) + Enzyme N6-(lipoyl)lysine ⇌ CO(2) + [Dihydrolipoyllysine-residue succinyltransferase] S-glutaryldihydrolipoyllysine  (intracellular)
   Genes: ACPL_7545
   KEGG R01940

7. Glutaryl-CoA:dihydrolipoamide S-succinyltransferase (MNXR15077_i), EC 2.3.1.61
   dihydrolipoylprotein + glutaryl-CoA(5-) ⇌ CoA + [Dihydrolipoyllysine-residue succinyltransferase] S-glutaryldihydrolipoyllysine  (intracellular)
   Genes: ACPL_1616
   KEGG R02571

8. Glutaryl-CoA:(acceptor) 2,3-oxidoreductase (decarboxylating) (MNXR58248_i), EC 1.3.8.6, 1.3.99.7
   CO(2) + crotonoyl-CoA(4-) + a reduced electron-transfer flavoprotein ⇌ Electron-transferring flavoprotein + glutaryl-CoA(5-)  (intracellular)
   Genes: ACPL_555 or ACPL_6929
   KEGG R02488

9. L-lysine,NADPH:oxygen oxidoreductase (6-hydroxylating) (MNXR6565_i), EC 1.14.13.59
   H2O + N(6)-hydroxy-L-lysine zwitterion + NADP(+) ⇌ dioxygen + NADPH + L-lysinium(1+)  (intracellular)
   Genes: ACPL_7000
   KEGG R00448